Generated from BioCyc Pathway/Genome Database (bernardnguyen/RetSynth): proline betaine degradation
Organism: an organism or community that the file does not name
4 reactions and 7 genes.

- L-proline betaine <=> D-proline betaine in the CCO-CYTOSOL. RXN-15941 (EC 5.1.1.-), encoded by (G-34649) or (G-34648).
- L-proline betaine + NADH + oxygen + H+ => N-methyl-L-proline + formaldehyde + NAD+ + H2O in the CCO-CYTOSOL. R501-RXN-CPD-821/NADH/OXYGEN-MOLECULE/PROTON//CPD-904/FORMALDEHYDE/NAD/WATER.68. (EC 1.14.13.-), encoded by G-1584 and G-1583 and G-1582.
- N-methyl-L-proline + oxygen + H2O => L-proline + formaldehyde + hydrogen peroxide in the CCO-CYTOSOL. N-methylproline demethylase (EC 1.5.3.-), encoded by (G-34650) or (G-1581).
- L-proline betaine + NADPH + oxygen + H+ => N-methyl-L-proline + formaldehyde + NADP+ + H2O in the CCO-CYTOSOL. R501-RXN-CPD-821/NADPH/OXYGEN-MOLECULE/PROTON//CPD-904/FORMALDEHYDE/NADP/WATER.70. (EC 1.14.13.-), encoded by G-1584 and G-1583 and G-1582.